Urea cycle in Staphylococcus aureus subsp aureus VRS7
Subsystem of AGORA2 Staphylococcus aureus subsp aureus VRS7, a genome-scale metabolic model of Staphylococcus aureus subsp aureus VRS7, version 2.01. It holds 6 reactions and 7 genes.

reaction | equation | compartment | EC | gene rule | PMID
ACGS: N-acetylglutamate synthase | Acetyl-CoA + L-glutamate -> N-acetyl-L-glutamate(2-) + CoA + H+ | cytosol | 2.3.1.1 | 1116220.3.174_19_1.peg or 1116220.3.174_19_1.peg | -
ACODAr: Acetylornithine deacetylase, reversible | N(2)-acetyl-L-ornithine + H2O <-> Acetate + Ornithine | cytosol | 3.5.1.14, 3.5.1.16 | 1116220.3.176.peg or 1116220.3.893_8.peg | -
OCBT: ornithine carbamoyltransferase | Carbamoyl phosphate + Ornithine <-> L-citrulline + H+ + phosphate | cytosol | 2.1.3.3 | 1116220.3.1112_21.peg or 1116220.3.2536_21.peg | -
AGPR: N-acetyl-g-glutamyl-phosphate reductase | 2-acetamido-5-oxopentanoate + NADP+ + phosphate <-> N-acetyl-L-gamma-glutamyl phosphate(3-) + H+ + NADPH | cytosol | 1.2.1.38 | 1116220.3.173.peg | -
ARGN: Arginase | L-arginine + H2O -> Ornithine + Urea | cytosol | 3.5.3.1 | MQM_RS15830 | -
SPMS: Spermidine Synthase | S-Adenosylmethioninamine + Putrescine -> 5-Methylthioadenosine + H+ + Spermidine | cytosol | 2.5.1.16 | - | -

Genes: 1116220.3.174_19_1.peg, 1116220.3.176.peg, 1116220.3.893_8.peg, 1116220.3.173.peg, MQM_RS15830, 1116220.3.1112_21.peg, 1116220.3.2536_21.peg